A KEGG organism pathway
Organism: Paraburkholderia dioscoreae (Prokaryotes > Bacteria > Betaproteobacteria > Paraburkholderia) (part 9 of 10)
Projected from a reference pathway through KEGG orthologs, so not all of it need apply to this organism.

[Further reactions]
* 4-Guanidinobutanamide <=> 4-Guanidinobutanoate. 4-Guanidinobutanamide + H2O <=> 4-Guanidinobutanoate + Ammonia (R03180, EC 3.5.1.4). Catalysed by amidase: PDMSB3_0192, PDMSB3_0550.1, PDMSB3_1745.1, PDMSB3_2051.1, PDMSB3_2241.
* 4-Guanidinobutanoate <=> 4-Aminobutanoate. 4-Guanidinobutanoate + H2O <=> 4-Aminobutanoate + Urea (R01990, EC 3.5.3.7). Catalysed by guanidinobutyrase: gbuA (PDMSB3_0938).
* L-Arginine <=> D-Arginine (R00567, EC 5.1.1.10). Catalysed by amino-acid racemase: ygeA.
* D-Arginine <=> 5-Guanidino-2-oxopentanoate. D-Arginine + 2-Oxo acid <=> 5-Guanidino-2-oxopentanoate + D-Amino acid (R02924, EC 2.6.1.21). Catalysed by D-alanine transaminase: dat.
* L-Arginine <=> 5-Guanidino-2-oxopentanoate. L-Arginine + Pyruvate <=> 5-Guanidino-2-oxopentanoate + L-Alanine (R08197, EC 2.6.1.84). Catalysed by arginine:pyruvate transaminase: aruH (PDMSB3_1932.1).
* L-Arginine <=> Octopine. Octopine + H2O + Acceptor <=> L-Arginine + Pyruvate + Reduced acceptor (R12707). Catalysed by octopine oxidase subunit A: ooxA (PDMSB3_0351.1), ooxA (PDMSB3_2001.1); octopine oxidase subunit B: ooxB (PDMSB3_0353.1), ooxB (PDMSB3_2003.1).
* Indole <=> L-Tryptophan. L-Serine + Indole <=> L-Tryptophan + H2O (R00674, EC 4.2.1.20). Catalysed by tryptophan synthase alpha chain: trpA; tryptophan synthase beta chain: trpB.
* 3-Dehydroshikimate <=> Shikimate. Shikimate + NAD+ <=> 3-Dehydroshikimate + NADH + H+ (R06847, EC 1.1.1.24). Catalysed by quinate/shikimate dehydrogenase (NAD+): aroE (PDMSB3_2300.1).
* Pyridoxal phosphate <=> Pyridoxamine phosphate. Pyridoxamine phosphate + H2O + Oxygen <=> Pyridoxal phosphate + Ammonia + Hydrogen peroxide (R00277, EC 1.4.3.5). Catalysed by pyridoxamine 5'-phosphate oxidase: pdxH.
* Pyridoxamine phosphate <=> Pyridoxamine. ATP + Pyridoxamine <=> ADP + Pyridoxamine phosphate (R02493, EC 2.7.1.35). Catalysed by pyridoxine kinase: pdxY.
* D-Gluconic acid <=> D-Glucono-1,5-lactone. D-Glucono-1,5-lactone + H2O <=> D-Gluconic acid (R01519, EC 3.1.1.17). Catalysed by gluconolactonase: PDMSB3_0958.1, PDMSB3_2766.1.
* D-Glucono-1,5-lactone <=> beta-D-Glucose. beta-D-Glucose + NAD+ <=> D-Glucono-1,5-lactone + NADH + H+ (R01520, EC 1.1.1.47). Catalysed by glucose 1-dehydrogenase: PDMSB3_2980.1.
* D-Glucono-1,5-lactone <=> beta-D-Glucose. beta-D-Glucose + NADP+ <=> D-Glucono-1,5-lactone + NADPH + H+ (R01521, EC 1.1.1.47). Catalysed by glucose 1-dehydrogenase: PDMSB3_2980.1.
* D-Glucono-1,5-lactone <=> D-Glucose. D-Glucose + Ubiquinone <=> D-Glucono-1,5-lactone + Ubiquinol (R06620, EC 1.1.5.2). Catalysed by quinoprotein glucose dehydrogenase: gcd (PDMSB3_2920).
* D-Gluconic acid <=> 6-Phospho-D-gluconate. ATP + D-Gluconic acid <=> ADP + 6-Phospho-D-gluconate (R01737, EC 2.7.1.12). Catalysed by gluconokinase: gntK (PDMSB3_3779).
* 2-Dehydro-3-deoxy-D-gluconate <=> (4S)-4,6-Dihydroxy-2,5-dioxohexanoate. 2-Dehydro-3-deoxy-D-gluconate + NAD+ <=> (4S)-4,6-Dihydroxy-2,5-dioxohexanoate + NADH + H+ (R01542, EC 1.1.1.127). Catalysed by 2-dehydro-3-deoxy-D-gluconate 5-dehydrogenase: kduD (PDMSB3_2284).
* O-Phospho-L-serine <=> L-Cysteine. O-Phospho-L-serine + Hydrogen sulfide <=> L-Cysteine + Orthophosphate (R07274, EC 2.5.1.47). Catalysed by cysteine synthase: cysK.
* dTTP <=> dTMP. dTTP + H2O <=> dTMP + Diphosphate (R11323, EC 3.6.1.-). Catalysed by nucleoside triphosphate pyrophosphatase: yhdE.
* Thymidine <=> dTMP. dTMP + H2O <=> Thymidine + Orthophosphate (R01569, EC 3.1.3.5). Catalysed by 5'-nucleotidase: PDMSB3_0480; 5'/3'-nucleotidase: surE.
* 7,8-Diaminononanoate <=> 8-Amino-7-(carboxyamino)nonanoate. 7,8-Diaminononanoate + CO2 <=> 8-Amino-7-(carboxyamino)nonanoate (R12933, EC 6.3.3.3). Catalysed by dethiobiotin synthetase: bioD.
* 3-Hydroxypimeloyl-CoA <=> 3-Oxopimeloyl-CoA. 3-Hydroxypimeloyl-CoA + NAD+ <=> 3-Oxopimeloyl-CoA + NADH + H+ (R05305, EC 1.1.1.35). Catalysed by 3-hydroxyacyl-CoA dehydrogenase: PDMSB3_0500, PDMSB3_2052, PDMSB3_3043.
* 3-Oxopimeloyl-CoA <=> Glutaryl-CoA. 3-Oxopimeloyl-CoA + CoA <=> Glutaryl-CoA + Acetyl-CoA (R05586, EC 2.3.1.16). Catalysed by acetyl-CoA acyltransferase: fadA, atoB.
* Biotin <=> Biotinyl-5'-AMP. ATP + Biotin <=> Diphosphate + Biotinyl-5'-AMP (R01074, EC 6.3.4.15). Catalysed by BirA family transcriptional regulator, biotin operon repressor / biotin---[acetyl-CoA-carboxylase] ligase: PDMSB3_0313.
* Biotinyl-5'-AMP <=> Holo-[carboxylase]. Biotinyl-5'-AMP + Apo-[carboxylase] <=> AMP + Holo-[carboxylase] (R05145, EC 6.3.4.15). Catalysed by BirA family transcriptional regulator, biotin operon repressor / biotin---[acetyl-CoA-carboxylase] ligase: PDMSB3_0313.
* (S)-Allantoin <=> (R)(-)-Allantoin (R03925, EC 5.1.99.3). Catalysed by allantoin racemase: hyuE (PDMSB3_2429).
* (S)-Ureidoglycolate <=> Urea. (S)-Ureidoglycolate <=> Glyoxylate + Urea (R00776, EC 4.3.2.3). Catalysed by ureidoglycolate lyase: allA (PDMSB3_2424), allA (PDMSB3_3805).
* Urea <=> Urea-1-carboxylate. ATP + Urea + HCO3- <=> ADP + Orthophosphate + Urea-1-carboxylate (R00774, EC 6.3.4.6). Catalysed by urea/guanidine carboxylase: PDMSB3_1721.1.
* Urea-1-carboxylate <=> CO2. Urea-1-carboxylate + H2O <=> 2 CO2 + 2 Ammonia (R00005, EC 3.5.1.54). Catalysed by allophanate hydrolase: PDMSB3_1720.1, atzF (PDMSB3_1738.1).
* Urea <=> HCO3-. Urea + 2 H2O <=> HCO3- + 2 Ammonia (R13420, EC 3.5.1.5). Catalysed by urease subunit alpha: ureC (PDMSB3_0818); urease subunit beta: ureB (PDMSB3_0819); urease subunit gamma: ureA (PDMSB3_0820).
* HCO3- <=> CO2. HCO3- + H+ <=> CO2 + H2O (R10092, EC 4.2.1.1). Catalysed by carbonic anhydrase: PDMSB3_0284, can (PDMSB3_1309), cynT (PDMSB3_1848.1).
* alpha-Maltose 1-phosphate <=> Amylose. alpha-Maltose 1-phosphate + Amylose(n) <=> Orthophosphate + Amylose(n+2) (R09994, EC 2.4.99.16). Catalysed by starch synthase (maltosyl-transferring): glgE (PDMSB3_0192.1).
* Starch <=> Dextrin. Starch <=> Dextrin + Maltose (R02112, EC 3.2.1.1). Catalysed by maltose alpha-D-glucosyltransferase / alpha-amylase: PDMSB3_0191.1.
* Maltodextrin <=> Maltose. Maltodextrin + H2O <=> Maltose (R11262, EC 3.2.1.1). Catalysed by maltose alpha-D-glucosyltransferase / alpha-amylase: PDMSB3_0191.1.
* Maltose <=> alpha,alpha-Trehalose (R01557, EC 5.4.99.16). Catalysed by maltose alpha-D-glucosyltransferase / alpha-amylase: PDMSB3_0191.1.
* Maltose <=> D-Glucose. Amylose + n D-Glucose <=> n Maltose (R05196, EC 2.4.1.25). Catalysed by 4-alpha-glucanotransferase: PDMSB3_0187.1.
* Tetrahydrobiopterin <=> 4a-Hydroxytetrahydrobiopterin. L-Phenylalanine + Tetrahydrobiopterin + Oxygen <=> L-Tyrosine + 4a-Hydroxytetrahydrobiopterin (R07211, EC 1.14.16.1). Catalysed by phenylalanine-4-hydroxylase: phhA.
* 4a-Hydroxytetrahydrobiopterin <=> Dihydrobiopterin. 4a-Hydroxytetrahydrobiopterin <=> Dihydrobiopterin + H2O (R04734, EC 4.2.1.96). Catalysed by 4a-hydroxytetrahydrobiopterin dehydratase: PDMSB3_0633.1, PDMSB3_4324.
* Tetrahydrobiopterin <=> 7,8-Dihydrobiopterin. Tetrahydrobiopterin + NADP+ <=> 7,8-Dihydrobiopterin + NADPH + H+ (R11765, EC 1.5.1.3). Catalysed by dihydrofolate reductase: dfrA.
* O-Acetyl-L-serine <=> S-Sulfo-L-cysteine. O-Acetyl-L-serine + Thiosulfate <=> S-Sulfo-L-cysteine + Acetate (R03132, EC 2.5.1.144). Catalysed by S-sulfo-L-cysteine synthase (O-acetyl-L-serine-dependent): cysM (PDMSB3_3297).
* Naringenin <=> Naringenin 7-O-beta-D-glucoside. Naringenin 7-O-beta-D-glucoside + H2O <=> Naringenin + beta-D-Glucose (R13081, EC 3.2.1.21). Catalysed by beta-glucosidase: bglB.
* (S)-4-Hydroxymandelonitrile <=> Dhurrin. Dhurrin + H2O <=> (S)-4-Hydroxymandelonitrile + beta-D-Glucose (R10035, EC 3.2.1.21). Catalysed by beta-glucosidase: bglB.
* Galactosylceramide <=> Sulfatide. Sulfatide + H2O <=> Galactosylceramide + Sulfate (R04856, EC 3.1.6.1). Catalysed by arylsulfatase: PDMSB3_2199.
* Reduced FMN <=> FMN. Reduced FMN + NADP+ <=> FMN + NADPH + H+ (R05706, EC 1.5.1.38). Catalysed by FMN reductase: PDMSB3_2100.1, sfnF.
* Reduced FMN <=> Dimethylbenzimidazole. Reduced FMN + Oxygen <=> Dimethylbenzimidazole + D-Erythrose 4-phosphate + H2O (R09083, EC 1.13.11.79). Catalysed by 5,6-dimethylbenzimidazole synthase: bluB (PDMSB3_1431.1).
* Reduced FMN <=> Prenylated FMNH2. Dimethylallyl phosphate + Reduced FMN <=> Prenylated FMNH2 + Orthophosphate (R11225, EC 2.5.1.129). Catalysed by flavin prenyltransferase: ubiX.
* 2-Hydroxyhepta-2,4-dienedioate <=> 2,4-Dihydroxyhept-2-enedioate. 2-Hydroxyhepta-2,4-dienedioate + H2O <=> 2,4-Dihydroxyhept-2-enedioate (R06897, EC 4.2.1.-). Catalysed by 2-oxo-hept-3-ene-1,7-dioate hydratase: hpcG (PDMSB3_1094.1).
* 2-Oxohept-3-enedioate <=> 2,4-Dihydroxyhept-2-enedioate. 2-Oxohept-3-enedioate + H2O <=> 2,4-Dihydroxyhept-2-enedioate (R04132, EC 4.2.1.-). Catalysed by 2-oxo-hept-3-ene-1,7-dioate hydratase: hpcG.
* Formaldehyde <=> Formate. Formaldehyde + NAD+ + H2O <=> Formate + NADH + H+ (R00604, EC 1.2.1.46). Catalysed by glutathione-independent formaldehyde dehydrogenase: fdhA (PDMSB3_1493.1).
* S-(Hydroxymethyl)glutathione <=> S-Formylglutathione. S-(Hydroxymethyl)glutathione + NAD+ <=> S-Formylglutathione + NADH + H+ (R06983, EC 1.1.1.284). Catalysed by S-(hydroxymethyl)glutathione dehydrogenase / alcohol dehydrogenase: frmA.
* S-Formylglutathione <=> Formate. S-Formylglutathione + H2O <=> Formate + Glutathione (R00527, EC 3.1.2.12). Catalysed by S-formylglutathione hydrolase: frmC (PDMSB3_3654).
* 5,6,7,8-Tetrahydromethanopterin + Formaldehyde <=> 5,10-Methylenetetrahydromethanopterin. 5,6,7,8-Tetrahydromethanopterin + Formaldehyde <=> 5,10-Methylenetetrahydromethanopterin + H2O (R08058, EC 4.2.1.147). Catalysed by 5,6,7,8-tetrahydromethanopterin hydro-lyase: fae (PDMSB3_0626.1).
* D-Galacturonate <=> D-Galactaro-1,5-lactone. D-Galacturonate + NAD+ <=> D-Galactaro-1,5-lactone + NADH + H+ (R10841, EC 1.1.1.203). Catalysed by uronate dehydrogenase: udh (PDMSB3_1253.1), udh (PDMSB3_1261.1).
* Methyl acetate <=> Acetate. Methyl acetate + H2O <=> Acetate + Methanol (R10705, EC 3.1.1.114). Catalysed by methyl acetate hydrolase: PDMSB3_1695.1.
* Molybdoenzyme molybdenum cofactor <=> Guanylyl molybdenum cofactor. Molybdoenzyme molybdenum cofactor + GTP <=> Guanylyl molybdenum cofactor + Diphosphate (R11581, EC 2.7.7.77). Catalysed by molybdenum cofactor guanylyltransferase: mobA (PDMSB3_3230).
* Molybdoenzyme molybdenum cofactor <=> Cytidylyl molybdenum cofactor. Molybdoenzyme molybdenum cofactor + CTP <=> Cytidylyl molybdenum cofactor + Diphosphate (R11582, EC 2.7.7.76). Catalysed by molybdenum cofactor cytidylyltransferase: PDMSB3_0871.1.
* 5-Oxoproline <=> L-Glutamate. ATP + 5-Oxoproline + 2 H2O <=> ADP + Orthophosphate + L-Glutamate (R00251, EC 3.5.2.9). Catalysed by 5-oxoprolinase (ATP-hydrolysing) subunit A: ybgL (PDMSB3_4160); 5-oxoprolinase (ATP-hydrolysing) subunit B: ybgJ (PDMSB3_4158); 5-oxoprolinase (ATP-hydrolysing) subunit C: ybgK (PDMSB3_4159).
* Propanoate <=> Propanoyl-CoA. ATP + Propanoate + CoA <=> AMP + Diphosphate + Propanoyl-CoA (R00925, EC 6.2.1.1, 6.2.1.17). Catalysed by acetyl-CoA synthetase: acs, acsA, PDMSB3_2024.1, PDMSB3_3039; propionyl-CoA synthetase: prpE (PDMSB3_3092).
* Propanoate <=> Propanoyl phosphate. ATP + Propanoate <=> ADP + Propanoyl phosphate (R01353, EC 2.7.2.1). Catalysed by acetate kinase: ackA.
* D-Tagatose 6-phosphate <=> D-Tagatose 1,6-bisphosphate. D-Tagatose 6-phosphate + ATP <=> D-Tagatose 1,6-bisphosphate + ADP (R03236, EC 2.7.1.11). Catalysed by 6-phosphofructokinase 2: pfkB.
* D-Tagatose 6-phosphate <=> D-Tagatose 1,6-bisphosphate. CTP + D-Tagatose 6-phosphate <=> CDP + D-Tagatose 1,6-bisphosphate (R03237, EC 2.7.1.11). Catalysed by 6-phosphofructokinase 2: pfkB.
* D-Tagatose 6-phosphate <=> D-Tagatose 1,6-bisphosphate. UTP + D-Tagatose 6-phosphate <=> UDP + D-Tagatose 1,6-bisphosphate (R03238, EC 2.7.1.11). Catalysed by 6-phosphofructokinase 2: pfkB.
* D-Tagatose 6-phosphate <=> D-Tagatose 1,6-bisphosphate. ITP + D-Tagatose 6-phosphate <=> IDP + D-Tagatose 1,6-bisphosphate (R03239, EC 2.7.1.11). Catalysed by 6-phosphofructokinase 2: pfkB.
* myo-Inositol 4-phosphate <=> myo-Inositol. myo-Inositol 4-phosphate + H2O <=> myo-Inositol + Orthophosphate (R01186, EC 3.1.3.25). Catalysed by myo-inositol-1(or 4)-monophosphatase: suhB.
* 4-Aminobutyraldehyde <=> 4-Aminobutanoate. 4-Aminobutyraldehyde + NADP+ + H2O <=> 4-Aminobutanoate + NADPH + H+ (R01986, EC 1.2.1.3). Catalysed by aldehyde dehydrogenase (NAD+): ald, dhaS, PDMSB3_0963.1, puuC, PDMSB3_1704.1, betB, PDMSB3_3018.1.
* 4-Aminobutyraldehyde <=> 4-Aminobutanoate. 4-Aminobutyraldehyde + NAD+ + H2O <=> 4-Aminobutanoate + NADH + H+ (R02549, EC 1.2.1.3). Catalysed by aldehyde dehydrogenase (NAD+): ald, dhaS, PDMSB3_0963.1, puuC, PDMSB3_1704.1, betB, PDMSB3_3018.1.
* Putrescine <=> N-Acetylputrescine. Acetyl-CoA + Putrescine <=> CoA + N-Acetylputrescine (R01154, EC 2.3.1.57). Catalysed by diamine N-acetyltransferase: speG (PDMSB3_4368).
* Putrescine <=> 4-Aminobutyraldehyde. Putrescine + Pyruvate <=> 4-Aminobutyraldehyde + L-Alanine (R08714, EC 2.6.1.113). Catalysed by putrescine---pyruvate transaminase: spuC (PDMSB3_2214.1).
* 5-Hydroxy-N-formylkynurenine <=> 5-Hydroxykynurenine. 5-Hydroxy-N-formylkynurenine + H2O <=> 5-Hydroxykynurenine + Formate (R04911, EC 3.5.1.9). Catalysed by arylformamidase: PDMSB3_0613, PDMSB3_2383.1; arylformamidase: kynB.
* 3,4-Dihydroxymandelaldehyde <=> 3,4-Dihydroxyphenylethyleneglycol. 3,4-Dihydroxyphenylethyleneglycol + NAD+ <=> 3,4-Dihydroxymandelaldehyde + NADH + H+ (R04880, EC 1.1.1.1). Catalysed by S-(hydroxymethyl)glutathione dehydrogenase / alcohol dehydrogenase: frmA; alcohol dehydrogenase, propanol-preferring: adhA.
* Creatinine <=> N-Methylhydantoin. Creatinine + H2O <=> N-Methylhydantoin + Ammonia (R02922, EC 3.5.4.21). Catalysed by cytosine/creatinine deaminase: codA.
* N-Methylhydantoin <=> N-Carbamoylsarcosine. ATP + N-Methylhydantoin + 2 H2O <=> ADP + Orthophosphate + N-Carbamoylsarcosine (R03187, EC 3.5.2.14). Catalysed by N-methylhydantoinase A: PDMSB3_2005.1, PDMSB3_2130.1, PDMSB3_2954, PDMSB3_3072.1; N-methylhydantoinase B: PDMSB3_2004.1, PDMSB3_2131.1, PDMSB3_2953, PDMSB3_3071.1.
* L-Glutamate 5-semialdehyde <=> L-Glutamate. L-Glutamate 5-semialdehyde + NAD+ + H2O <=> L-Glutamate + NADH + H+ (R00245, EC 1.2.1.88). Catalysed by RHH-type transcriptional regulator, proline utilization regulon repressor / proline dehydrogenase / delta 1-pyrroline-5-carboxylate dehydrogenase: putA.
* Galactitol <=> D-Tagatose. Galactitol + NAD+ <=> D-Tagatose + NADH + H+ (R02928, EC 1.1.1.16). Catalysed by galactitol 2-dehydrogenase / sorbitol dehydrogenase: polS (PDMSB3_3649).
* sn-Glycerol 3-phosphate <=> Glycerone phosphate. sn-Glycerol 3-phosphate + NAD+ <=> Glycerone phosphate + NADH + H+ (R00842, EC 1.1.1.94). Catalysed by glycerol-3-phosphate dehydrogenase (NAD(P)+): gpsA (PDMSB3_0365).
* sn-Glycerol 3-phosphate <=> Glycerone phosphate. sn-Glycerol 3-phosphate + NADP+ <=> Glycerone phosphate + NADPH + H+ (R00844, EC 1.1.1.94). Catalysed by glycerol-3-phosphate dehydrogenase (NAD(P)+): gpsA.
* sn-Glycerol 3-phosphate <=> Glycerol. ATP + Glycerol <=> ADP + sn-Glycerol 3-phosphate (R00847, EC 2.7.1.30). Catalysed by glycerol kinase: glpK (PDMSB3_3732).
* sn-Glycerol 3-phosphate <=> Glycerone phosphate. sn-Glycerol 3-phosphate + FAD <=> Glycerone phosphate + FADH2 (R00848, EC 1.1.5.3). Catalysed by glycerol-3-phosphate dehydrogenase: glpD (PDMSB3_3730).
* sn-Glycerol 3-phosphate <=> 1-Acyl-sn-glycerol 3-phosphate. Acyl phosphate + sn-Glycerol 3-phosphate <=> 1-Acyl-sn-glycerol 3-phosphate + Orthophosphate (R12241, EC 2.3.1.275). Catalysed by acyl phosphate:glycerol-3-phosphate acyltransferase: plsY (PDMSB3_3614).
* 1,2-Diacyl-sn-glycerol <=> Phosphatidate. ATP + 1,2-Diacyl-sn-glycerol <=> ADP + Phosphatidate (R02240, EC 2.7.1.107). Catalysed by diacylglycerol kinase (ATP): PDMSB3_1293.
* N-Acetyl-D-glucosamine 6-phosphate <=> D-Glucosamine 6-phosphate. N-Acetyl-D-glucosamine 6-phosphate + H2O <=> D-Glucosamine 6-phosphate + Acetate (R02059, EC 3.5.1.25). Catalysed by N-acetylglucosamine-6-phosphate deacetylase: PDMSB3_0388.
* 1-Aminocyclopropane-1-carboxylate <=> 2-Oxobutanoate. 1-Aminocyclopropane-1-carboxylate + H2O <=> 2-Oxobutanoate + Ammonia (R00997, EC 3.5.99.7). Catalysed by 1-aminocyclopropane-1-carboxylate deaminase: acdS (PDMSB3_1894.1).
* 5-Dehydro-4-deoxy-D-glucuronate <=> (4S)-4,6-Dihydroxy-2,5-dioxohexanoate (R04383, EC 5.3.1.17). Catalysed by 4-deoxy-L-threo-5-hexosulose-uronate ketol-isomerase: kduI (PDMSB3_2283).
* Ethanolamine <=> Acetaldehyde. Ethanolamine <=> Acetaldehyde + Ammonia (R00749, EC 4.3.1.7). Catalysed by ethanolamine ammonia-lyase large subunit: eutB (PDMSB3_0048); ethanolamine ammonia-lyase small subunit: eutC (PDMSB3_0049).
* CDP-diacylglycerol <=> Phosphatidylglycerophosphate. CDP-diacylglycerol + sn-Glycerol 3-phosphate <=> CMP + Phosphatidylglycerophosphate (R01801, EC 2.7.8.5). Catalysed by CDP-diacylglycerol---glycerol-3-phosphate 3-phosphatidyltransferase: pgsA (PDMSB3_3192).
* Phosphatidylglycerophosphate <=> Phosphatidylglycerol. Phosphatidylglycerophosphate + H2O <=> Phosphatidylglycerol + Orthophosphate (R02029, EC 3.1.3.27). Catalysed by phosphatidylglycerophosphatase A: PDMSB3_3819.
* Cardiolipin <=> Phosphatidylglycerol. 2 Phosphatidylglycerol <=> Cardiolipin + Glycerol (R07390, EC 2.7.8.-). Catalysed by cardiolipin synthase A/B: clsB (PDMSB3_0496), PDMSB3_2600.1, clsA (PDMSB3_2611).
* Cardiolipin <=> Phosphatidylglycerol. Phosphatidylglycerol + Phosphatidylethanolamine <=> Cardiolipin + Ethanolamine (R11062, EC 2.7.8.-). Catalysed by cardiolipin synthase C: clsC (PDMSB3_2178), clsC (PDMSB3_3253).
* D-Glucose 6-phosphate <=> D-Glucose. ATP + D-Glucose <=> ADP + D-Glucose 6-phosphate (R00299, EC 2.7.1.2). Catalysed by glucokinase: glk.
* D-Glucose 6-phosphate <=> D-Fructose 6-phosphate (R00771, EC 5.3.1.9). Catalysed by glucose-6-phosphate isomerase: pgi.
* D-Ornithine <=> 5-Amino-2-oxopentanoic acid. D-Ornithine + 2-Oxo acid <=> 5-Amino-2-oxopentanoic acid + D-Amino acid (R02459, EC 2.6.1.21). Catalysed by D-alanine transaminase: dat.
* Glutathione <=> Cys-Gly. Glutathione + H2O <=> Cys-Gly + L-Glutamate (R00494, EC 3.4.19.13). Catalysed by gamma-glutamyltranspeptidase / glutathione hydrolase: ggt (PDMSB3_2744.1), ggt (PDMSB3_3123), PDMSB3_3725.
* Cys-Gly <=> Glycine + L-Cysteine. Cys-Gly + H2O <=> L-Cysteine + Glycine (R00899, EC 3.4.11.1, 3.4.11.2). Catalysed by leucyl aminopeptidase: pepA (PDMSB3_0862); aminopeptidase N: PDMSB3_1835.1, pepN (PDMSB3_3369).
* Glutathione <=> (5-L-Glutamyl)-L-amino acid. Glutathione + L-Amino acid <=> Cys-Gly + (5-L-Glutamyl)-L-amino acid (R01262, EC 2.3.2.2). Catalysed by gamma-glutamyltranspeptidase / glutathione hydrolase: ggt, PDMSB3_3725.
* Glutathione <=> R-S-Glutathione. RX + Glutathione <=> Halide + R-S-Glutathione (R03522, EC 2.5.1.18). Catalysed by glutathione S-transferase: PDMSB3_0111.1, PDMSB3_0931, PDMSB3_1051, PDMSB3_1084, gstB (PDMSB3_1289.1), PDMSB3_1353, gstB (PDMSB3_2130), gstA (PDMSB3_2231.1), PDMSB3_2294, PDMSB3_2367, PDMSB3_3191.1, PDMSB3_4153.
* R-S-Glutathione <=> R-S-Cysteinylglycine. R-S-Glutathione + H2O <=> R-S-Cysteinylglycine + L-Glutamate (R03916, EC 2.3.2.2). Catalysed by gamma-glutamyltranspeptidase / glutathione hydrolase: ggt, PDMSB3_3725.
* R-S-Cysteinylglycine <=> S-Substituted L-cysteine. R-S-Cysteinylglycine + H2O <=> S-Substituted L-cysteine + Glycine (R04951, EC 3.4.11.1, 3.4.11.2). Catalysed by leucyl aminopeptidase: pepA; aminopeptidase N: PDMSB3_1835.1, pepN.
* Glutathione <=> 5-Oxoproline + Cys-Gly. Glutathione <=> Cys-Gly + 5-Oxoproline (R11861, EC 4.3.2.7). Catalysed by glutathione-specific gamma-glutamylcyclotransferase: chaC (PDMSB3_1087), chaC (PDMSB3_1112), PDMSB3_3743.
* Glutathione disulfide <=> Glutathione. Hydrogen peroxide + 2 Glutathione <=> Glutathione disulfide + 2 H2O (R00274, EC 1.11.1.9). Catalysed by glutathione peroxidase: btuE (PDMSB3_2363.1), gpx (PDMSB3_2612).
* Glutathione disulfide <=> Glutathione. 2 Glutathione + ROOH <=> Glutathione disulfide + H2O + ROH (R12578, EC 1.11.1.27). Catalysed by glutaredoxin/glutathione-dependent peroxiredoxin: PDMSB3_3883.
* L-Fucose <=> L-Fucono-1,5-lactone. L-Fucose + NAD+ <=> L-Fucono-1,5-lactone + NADH + H+ (R08926, EC 1.1.1.122). Catalysed by D-threo-aldose 1-dehydrogenase: pld.
* L-Fucono-1,5-lactone <=> L-Fuconate. L-Fucono-1,5-lactone + H2O <=> L-Fuconate (R10689, EC 3.1.1.120). Catalysed by L-fucono-1,5-lactonase: PDMSB3_0091.1.
* Nitroalkane <=> Nitrite. Ethylnitronate + Oxygen + Reduced FMN <=> Acetaldehyde + Nitrite + FMN + H2O (R00025, EC 1.13.12.16). Catalysed by nitronate monooxygenase: PDMSB3_0194, PDMSB3_0260, PDMSB3_2410.
* Peptide <=> L-Proline. Peptide + H2O <=> L-Proline + Peptide (R00135, EC 3.4.11.5). Catalysed by proline iminopeptidase: PDMSB3_0599.1.
* (R)-Malate <=> Pyruvate. (R)-Malate + NAD+ <=> Pyruvate + CO2 + NADH + H+ (R00215, EC 1.1.1.83). Catalysed by tartrate dehydrogenase/decarboxylase / D-malate dehydrogenase: ttuC (PDMSB3_1468.1), yeaU (PDMSB3_1615.1).
* 4-Hydroxy-2-oxoglutarate <=> Glyoxylate. 4-Hydroxy-2-oxoglutarate <=> Pyruvate + Glyoxylate (R00470, EC 4.1.3.42). Catalysed by 2-dehydro-3-deoxyphosphogluconate aldolase / (4S)-4-hydroxy-2-oxoglutarate aldolase: eda.
* L-Asparagine <=> L-Aspartate. L-Asparagine + H2O <=> L-Aspartate + Ammonia (R00485, EC 3.5.1.1). Catalysed by L-asparaginase: PDMSB3_0227, ansA (PDMSB3_1881); L-asparaginase / beta-aspartyl-peptidase: iaaA (PDMSB3_3529).
* Formamide <=> Ammonia. Formamide + H2O <=> Formate + Ammonia (R00524, EC 3.5.1.49). Catalysed by formamidase: fmdA (PDMSB3_1382.1).
* Nitrile <=> Ammonia. Nitrile + 2 H2O <=> Carboxylate + Ammonia (R00540, EC 3.5.5.1). Catalysed by nitrilase: nitA, PDMSB3_3027.
* ITP <=> IMP. ITP + H2O <=> IMP + Diphosphate (R00720, EC 3.6.1.66). Catalysed by XTP/dITP diphosphohydrolase: yggV.
* ITP <=> IDP. ATP + IDP <=> ADP + ITP (R00722, EC 2.7.4.6). Catalysed by nucleoside-diphosphate kinase: ndk.
* Ethanol <=> Acetaldehyde. Ethanol + NADP+ <=> Acetaldehyde + NADPH + H+ (R00746, EC 1.1.1.2). Catalysed by alcohol dehydrogenase (NADP+): yahK (PDMSB3_1324.1).
* Ethanol <=> Acetaldehyde. Ethanol + NAD+ <=> Acetaldehyde + NADH + H+ (R00754, EC 1.1.1.1). Catalysed by S-(hydroxymethyl)glutathione dehydrogenase / alcohol dehydrogenase: frmA; alcohol dehydrogenase, propanol-preferring: adhA.
* Mannitol <=> D-Fructose. Mannitol + NAD+ <=> D-Fructose + NADH + H+ (R00868, EC 1.1.1.11). Catalysed by D-arabinitol 4-dehydrogenase: dalD (PDMSB3_3638).
* D-Sorbitol <=> D-Fructose. D-Sorbitol + NAD+ <=> D-Fructose + NADH + H+ (R00875, EC 1.1.1.-). Catalysed by galactitol 2-dehydrogenase / sorbitol dehydrogenase: polS.
* D-Ribose <=> D-Ribose 5-phosphate. ATP + D-Ribose <=> ADP + D-Ribose 5-phosphate (R01051, EC 2.7.1.15). Catalysed by ribokinase: rbsK (PDMSB3_1703.1), rbsK (PDMSB3_2825.1).
* ADP-ribose <=> D-Ribose 5-phosphate. ADP-ribose + H2O <=> AMP + D-Ribose 5-phosphate (R01054, EC 3.6.1.13, 3.6.1.-). Catalysed by ADP-ribose diphosphatase: PDMSB3_1334.
* Butanal <=> Butanoyl-CoA. Butanal + CoA + NAD+ <=> Butanoyl-CoA + NADH + H+ (R01172, EC 1.2.1.10). Catalysed by acetaldehyde dehydrogenase: mhpF.
* O-Acetyl-L-homoserine <=> L-Homocysteine. O-Acetyl-L-homoserine + Hydrogen sulfide <=> L-Homocysteine + Acetate (R01287, EC 2.5.1.49). Catalysed by O-acetylhomoserine (thiol)-lyase: mdeA.
* Acyl-[acyl-carrier protein] <=> trans-2,3-Dehydroacyl-[acyl-carrier protein]. Acyl-[acyl-carrier protein] + NADP+ <=> trans-2,3-Dehydroacyl-[acyl-carrier protein] + NADPH + H+ (R01404, EC 1.3.1.10). Catalysed by enoyl-[acyl-carrier protein] reductase I: fabI.
* 5-Methylcytosine <=> Thymine. 5-Methylcytosine + H2O <=> Thymine + Ammonia (R01411, EC 3.5.4.1). Catalysed by cytosine/creatinine deaminase: codA.
* D-Xylose <=> D-Xylonolactone. D-Xylose + NAD+ <=> D-Xylonolactone + NADH + H+ (R01429, EC 1.1.1.175). Catalysed by D-xylose 1-dehydrogenase: PDMSB3_3825.
* D-Xylose <=> D-Xylulose (R01432, EC 5.3.1.5). Catalysed by xylose isomerase: xylA.
* Cob(I)alamin <=> Cobamide coenzyme. ATP + Cob(I)alamin <=> Triphosphate + Cobamide coenzyme (R01492, EC 2.5.1.17). Catalysed by cob(I)alamin adenosyltransferase: cobO; cob(I)alamin adenosyltransferase: cobO.
* Deoxycytidine <=> dCMP. dCMP + H2O <=> Deoxycytidine + Orthophosphate (R01664, EC 3.1.3.5). Catalysed by 5'-nucleotidase: PDMSB3_0480; 5'/3'-nucleotidase: surE.
* Pyridoxal <=> Pyridoxine. Pyridoxine + NADP+ <=> Pyridoxal + NADPH + H+ (R01708, EC 1.1.1.65). Catalysed by pyridoxine 4-dehydrogenase: ydbC (PDMSB3_0399.1), ydbC (PDMSB3_1001.1).
* Pyridoxal <=> Pyridoxamine. Pyridoxamine + H2O + Oxygen <=> Pyridoxal + Ammonia + Hydrogen peroxide (R01710, EC 1.4.3.5). Catalysed by pyridoxamine 5'-phosphate oxidase: pdxH.
* Pyridoxal <=> Pyridoxine. Pyridoxine + Oxygen <=> Pyridoxal + Hydrogen peroxide (R01711, EC 1.4.3.5). Catalysed by pyridoxamine 5'-phosphate oxidase: pdxH.
* (R)-S-Lactoylglutathione <=> (R)-Lactate. (R)-S-Lactoylglutathione + H2O <=> Glutathione + (R)-Lactate (R01736, EC 3.1.2.6). Catalysed by hydroxyacylglutathione hydrolase: ycbL (PDMSB3_0206), gloB (PDMSB3_2402.1), gloB (PDMSB3_3172).
* 2-Keto-D-gluconic acid <=> D-Gluconic acid. D-Gluconic acid + NADP+ <=> 2-Keto-D-gluconic acid + NADPH + H+ (R01739, EC 1.1.1.215). Catalysed by glyoxylate/hydroxypyruvate/2-ketogluconate reductase: tiaE, gyaR.
* O-Acetyl-L-homoserine <=> L-Homoserine. Acetyl-CoA + L-Homoserine <=> CoA + O-Acetyl-L-homoserine (R01776, EC 2.3.1.31). Catalysed by homoserine O-acetyltransferase/O-succinyltransferase: metXS, PDMSB3_2794.1.
* Quinate <=> 3-Dehydroquinate. Quinate + NAD+ <=> 3-Dehydroquinate + NADH + H+ (R01872, EC 1.1.1.24). Catalysed by quinate/shikimate dehydrogenase (NAD+): aroE.
* D-Glucosamine <=> D-Glucosamine 6-phosphate. ATP + D-Glucosamine <=> ADP + D-Glucosamine 6-phosphate (R01961, EC 2.7.1.8). Catalysed by glucosamine kinase: PDMSB3_4251.
* O-Acetyl-L-homoserine <=> L-Homocysteine. O-Acetyl-L-homoserine + Thiosulfate + Thioredoxin + H+ <=> L-Homocysteine + Sulfite + Thioredoxin disulfide + Acetate (R02026). Catalysed by O-acetylhomoserine (thiol)-lyase: mdeA.
* Imidazole-4-acetaldehyde <=> Imidazole-4-acetate. Imidazole-4-acetaldehyde + NAD+ + H2O <=> Imidazole-4-acetate + NADH + H+ (R04065, EC 1.2.1.3). Catalysed by aldehyde dehydrogenase (NAD+): ald, dhaS, PDMSB3_0963.1, puuC, PDMSB3_1704.1, betB, PDMSB3_3018.1.
* Nicotinamide-beta-riboside <=> Nicotinamide D-ribonucleotide. Nicotinamide D-ribonucleotide + H2O <=> Nicotinamide-beta-riboside + Orthophosphate (R02323, EC 3.1.3.5). Catalysed by 5'-nucleotidase: PDMSB3_0480; 5'/3'-nucleotidase: surE.
* Nicotinamide D-ribonucleotide <=> NAD+. NAD+ + H2O <=> AMP + Nicotinamide D-ribonucleotide (R00103, EC 3.6.1.22). Catalysed by NAD+ diphosphatase: PDMSB3_2149.
* Nicotinamide D-ribonucleotide <=> NAD+. ATP + Nicotinamide D-ribonucleotide <=> Diphosphate + NAD+ (R00137, EC 2.7.7.18). Catalysed by nicotinate-nucleotide adenylyltransferase: nadD.
* Nicotinamide D-ribonucleotide <=> Nicotinamide. Nicotinamide D-ribonucleotide + Diphosphate <=> Nicotinamide + 5-Phospho-alpha-D-ribose 1-diphosphate (R01271, EC 2.4.2.12). Catalysed by nicotinamide phosphoribosyltransferase: PDMSB3_1918.1.
* Nicotinamide D-ribonucleotide <=> Nicotinate D-ribonucleotide. Nicotinamide D-ribonucleotide + H2O <=> Nicotinate D-ribonucleotide + Ammonia (R02322, EC 3.5.1.42). Catalysed by nicotinamide-nucleotide amidase: ygaD (PDMSB3_3820).
* L-Rhamnofuranose <=> L-Rhamnono-1,4-lactone. L-Rhamnofuranose + NAD+ <=> L-Rhamnono-1,4-lactone + NADH + H+ (R03942, EC 1.1.1.173). Catalysed by L-rhamnose 1-dehydrogenase: rhaD (PDMSB3_2081.1).
* L-Rhamnonate <=> 2-Dehydro-3-deoxy-L-rhamnonate. L-Rhamnonate <=> 2-Dehydro-3-deoxy-L-rhamnonate + H2O (R03774, EC 4.2.1.90). Catalysed by L-rhamnonate dehydratase: yfaW (PDMSB3_2082.1).
* 2-Dehydro-3-deoxy-L-rhamnonate <=> 2,4-Diketo-3-deoxy-L-fuconate. 2-Dehydro-3-deoxy-L-rhamnonate + NAD+ <=> 2,4-Diketo-3-deoxy-L-fuconate + NADH + H+ (R11339, EC 1.1.1.401). Catalysed by 2-dehydro-3-deoxy-L-rhamnonate dehydrogenase (NAD+): LRA (PDMSB3_2084.1).
* Deoxycytidine <=> Deoxyuridine. Deoxycytidine + H2O <=> Deoxyuridine + Ammonia (R02485, EC 3.5.4.5). Catalysed by cytidine deaminase: cdd.
* Deoxyuridine <=> dUMP. dUMP + H2O <=> Deoxyuridine + Orthophosphate (R02102, EC 3.1.3.5). Catalysed by 5'-nucleotidase: PDMSB3_0480; 5'/3'-nucleotidase: surE.
* (R)-Lactaldehyde <=> Methylglyoxal. (R)-Lactaldehyde + NAD+ <=> Methylglyoxal + NADH + H+ (R02527, EC 1.1.1.79). Catalysed by glyoxylate/hydroxypyruvate reductase: ghrA, PDMSB3_1611.1, PDMSB3_2785.1.
* (R)-S-Lactoylglutathione <=> Methylglyoxal. (R)-S-Lactoylglutathione <=> Glutathione + Methylglyoxal (R02530, EC 4.4.1.5). Catalysed by lactoylglutathione lyase: gloA (PDMSB3_0520), gloA (PDMSB3_2404.1), PDMSB3_3036.
* beta-D-Fructose 6-phosphate <=> alpha-D-Glucose 6-phosphate. alpha-D-Glucose 6-phosphate <=> beta-D-Fructose 6-phosphate (R02740, EC 5.3.1.9). Catalysed by glucose-6-phosphate isomerase: pgi.
* 2-Deoxy-D-ribose 5-phosphate <=> D-Glyceraldehyde 3-phosphate. 2-Deoxy-D-ribose 5-phosphate <=> D-Glyceraldehyde 3-phosphate + Acetaldehyde (R01066, EC 4.1.2.4). Catalysed by deoxyribose-phosphate aldolase: PDMSB3_1705.1.
* 2-Deoxy-D-ribose 5-phosphate <=> Deoxyribose. 2-Deoxy-D-ribose 5-phosphate + ADP <=> Deoxyribose + ATP (R02750, EC 2.7.1.15). Catalysed by ribokinase: rbsK.
* 3-Oxoacyl-[acyl-carrier protein] <=> (3R)-3-Hydroxyacyl-[acyl-carrier protein]. (3R)-3-Hydroxyacyl-[acyl-carrier protein] + NADP+ <=> 3-Oxoacyl-[acyl-carrier protein] + NADPH + H+ (R02767, EC 1.1.1.100). Catalysed by 3-oxoacyl-[acyl-carrier protein] reductase: PDMSB3_0328.1, PDMSB3_0952.1, tsaC, PDMSB3_1273, PDMSB3_1468, PDMSB3_1612, PDMSB3_1613, PDMSB3_1739, PDMSB3_2226, PDMSB3_2242, PDMSB3_2371.1, PDMSB3_2391.1, PDMSB3_2479.1, fabG, PDMSB3_3323.1, PDMSB3_3335.1.
* (3R)-3-Hydroxyacyl-[acyl-carrier protein] <=> trans-2,3-Dehydroacyl-[acyl-carrier protein]. (3R)-3-Hydroxyacyl-[acyl-carrier protein] <=> trans-2,3-Dehydroacyl-[acyl-carrier protein] + H2O (R10208, EC 4.2.1.59). Catalysed by 3-hydroxyacyl-[acyl-carrier-protein] dehydratase: fabZ.

Name of this pathway: Metabolic pathways - Paraburkholderia dioscoreae
KEGG pathway pdio01100
